One subsystem of 39778.224 (emmamglass/Bacterial_Pathogens_GENRE_Database), a genome-scale metabolic model of Veillonella dispar: 3 reactions and 3 genes.
The model file names no subsystems; reactions are grouped by the subsystem or pathway that their identifiers have in BiGG, VMH, KEGG or MetaCyc, so a group may be only a fragment of its pathway.
The model names genes by KEGG entries, such as vdn:NCTC11831_00417. These are probably homologs, not this organism's own genes.

- L-Glutamate ⇌ D-Glutamate in the cytosol. Glutamate Racemase (EC 5.1.1.3), encoded by vdn:NCTC11831_00417.
- UDP-N-acetylmuramoyl-L-alanine + D-Glutamate + ATP → UDP-N-acetylmuramoyl-L-alanyl-D-glutamate + ADP + Phosphate + H+ in the cytosol. UDP-N-acetylmuramoyl-L-alanine:D-glutamate ligase(ADP-forming) (EC 6.3.2.9), encoded by vdn:NCTC11831_00779.
- ATP + L-Alanine + UDP-MurNAc → ADP + Phosphate + H+ + UDP-N-acetylmuramoyl-L-alanine in the cytosol. UDP-N-acetylmuramate:L-alanine ligase (ADP-forming) (EC 6.3.2.8), encoded by vdn:NCTC11831_00781.

Subsystem: D-Glutamine and D-glutamate metabolism